Butanoate metabolism - Mycobacterium tuberculosis CCDC5079
KEGG pathway mtur00650
Organism: Mycobacterium tuberculosis CCDC5079 (Prokaryotes > Bacteria > Actinomycetota > Mycobacterium)
Derived from the reference map by orthology, which does not show that the pathway is active here.
Class: Metabolism > Carbohydrate metabolism

GABA (gamma-Aminobutyrate) shunt (module M00027, complete in this genome)
(1) L-Glutamate => 4-Aminobutanoate. L-Glutamate <=> 4-Aminobutanoate + CO2 (R00261, EC 4.1.1.15). Catalysed by glutamate decarboxylase: gadB (CFBS_3649).
(2) 4-Aminobutanoate <=> Succinate semialdehyde. 4-Aminobutanoate + 2-Oxoglutarate <=> Succinate semialdehyde + L-Glutamate (R01648, EC 2.6.1.19). Catalysed by 4-aminobutyrate aminotransferase / (S)-3-amino-2-methylpropionate transaminase / 5-aminovalerate transaminase: gabT (CFBS_2740).
(3) Succinate semialdehyde => Succinate. Succinate semialdehyde + NAD+ + H2O <=> Succinate + NADH + H+ (R00713, EC 1.2.1.16). Catalysed by succinate-semialdehyde dehydrogenase / glutarate-semialdehyde dehydrogenase: gabD1 (CFBS_0250), gabD2 (CFBS_1826). Alternatively: Succinate semialdehyde + NADP+ + H2O <=> Succinate + NADPH + H+ (R00714, EC 1.2.1.16, 1.2.1.79). Catalysed by succinate-semialdehyde dehydrogenase / glutarate-semialdehyde dehydrogenase: gabD1, gabD2.

Further reactions
* Acetyl-CoA <=> Acetoacetyl-CoA. 2 Acetyl-CoA <=> CoA + Acetoacetyl-CoA (R00238, EC 2.3.1.16, 2.3.1.9). Catalysed by acetyl-CoA C-acetyltransferase: fadA2 (CFBS_0260), CFBS_1959, ltp3 (CFBS_3739), fadA5 (CFBS_3762), fadA6 (CFBS_3772), fadA4 (CFBS_1408), CFBS_0962, fadA (CFBS_0902), fadA3 (CFBS_1136).
* Acetoacetate <=> Acetoacetyl-CoA. Succinyl-CoA + Acetoacetate <=> Succinate + Acetoacetyl-CoA (R00410, EC 2.8.3.5). Catalysed by 3-oxoacid CoA-transferase subunit A: scoA (CFBS_2653); 3-oxoacid CoA-transferase subunit B: scoB (CFBS_2652).
* Succinate <=> Fumarate. Quinone + Succinate <=> Hydroquinone + Fumarate (R02164, EC 1.3.5.1). Catalysed by succinate dehydrogenase flavoprotein subunit: CFBS_0265, sdhA (CFBS_3511); succinate dehydrogenase iron-sulfur subunit: CFBS_0264, sdhB (CFBS_3512); succinate dehydrogenase cytochrome b subunit: sdhC (CFBS_3509); succinate dehydrogenase membrane anchor subunit: sdhD (CFBS_3510); succinate dehydrogenase flavoprotein subunit: frdA (CFBS_1655); succinate dehydrogenase iron-sulfur subunit: frdB (CFBS_1656); succinate dehydrogenase subunit C: frdC (CFBS_1657); succinate dehydrogenase subunit D: frdD (CFBS_1658).
* Pyruvate => (S)-2-Acetolactate. (S)-2-Acetolactate + CO2 <=> 2 Pyruvate (R00226, EC 2.2.1.6). Catalysed by acetolactate synthase I/II/III large subunit: ilvB1 (CFBS_3168), ilvB2 (CFBS_3687), ilvX (CFBS_3725); acetolactate synthase I/III small subunit: ilvN (CFBS_3167).
* Pyruvate => Acetyl-CoA. 2 Reduced ferredoxin + Acetyl-CoA + CO2 + 2 H+ <=> 2 Oxidized ferredoxin + Pyruvate + CoA (R01196, EC 1.2.7.11). Catalysed by 2-oxoglutarate/2-oxoacid ferredoxin oxidoreductase subunit alpha: CFBS_2601; 2-oxoglutarate/2-oxoacid ferredoxin oxidoreductase subunit beta: CFBS_2600.
* Butanal => Butanoyl-CoA. Butanal + CoA + NAD+ <=> Butanoyl-CoA + NADH + H+ (R01172, EC 1.2.1.10). Catalysed by acetaldehyde dehydrogenase: CFBS_3751.
* Crotonoyl-CoA <=> (S)-3-Hydroxybutanoyl-CoA. (S)-3-Hydroxybutanoyl-CoA <=> Crotonoyl-CoA + H2O (R03026, EC 4.2.1.17). Catalysed by enoyl-CoA hydratase: echA8 (CFBS_1132), echA14 (CFBS_2632), echA12 (CFBS_1568), echA17 (CFBS_3207); 3-hydroxyacyl-CoA dehydrogenase / enoyl-CoA hydratase / 3-hydroxybutyryl-CoA epimerase: fadB (CFBS_0903).
* (S)-3-Hydroxybutanoyl-CoA <=> Acetoacetyl-CoA. (S)-3-Hydroxybutanoyl-CoA + NAD+ <=> Acetoacetyl-CoA + NADH + H+ (R01975, EC 1.1.1.35). Catalysed by 3-hydroxyacyl-CoA dehydrogenase / enoyl-CoA hydratase / 3-hydroxybutyryl-CoA epimerase: fadB.
* (S)-3-Hydroxybutanoyl-CoA <=> Acetoacetyl-CoA. (S)-3-Hydroxybutanoyl-CoA + NADP+ <=> Acetoacetyl-CoA + NADPH + H+ (R01976, EC 1.1.1.157). Catalysed by 3-hydroxybutyryl-CoA dehydrogenase: CFBS_0486, fadB3 (CFBS_1808).
* (S)-3-Hydroxybutanoyl-CoA <=> (R)-3-Hydroxybutanoyl-CoA (R03276, EC 5.1.2.3). Catalysed by 3-hydroxyacyl-CoA dehydrogenase / enoyl-CoA hydratase / 3-hydroxybutyryl-CoA epimerase: fadB.

Compounds on the reference map, across all species
Pyruvate; Acetyl-CoA; L-Glutamate; 2-Oxoglutarate; Succinate; Succinyl-CoA; Fumarate; Methanol; Butanoyl-CoA; Acetoacetate; Acetone; Succinate semialdehyde; Butanoic acid; Acetoacetyl-CoA; 4-Aminobutanoate; (S)-3-Hydroxy-3-methylglutaryl-CoA; (R)-Malate; Diacetyl; (R)-Acetoin; Crotonoyl-CoA; 4-Hydroxybutanoic acid; (R)-3-Hydroxybutanoate; (S)-3-Hydroxybutanoyl-CoA; Maleic acid; Butanal; (S)-Acetoin; Propan-2-ol; Vinylacetyl-CoA; Glutaconyl-1-CoA; Butanoylphosphate; 2-Hydroxyglutarate; (R,R)-Butane-2,3-diol; (S,S)-Butane-2,3-diol; 2-Hydroxyglutaryl-CoA; (R)-3-Hydroxybutanoyl-CoA; (R)-3-((R)-3-Hydroxybutanoyloxy)butanoate; (S)-2-Acetolactate; 1-Butanol; Poly-beta-hydroxybutyrate; 3-Butynoate; 3-Butyn-1-al; 3-Butyn-1-ol; 4-Hydroxybutyryl-CoA; Methyl acetate; meso-2,3-Butanediol; Propane; Butane

Modules complete in this genome
* GABA (gamma-Aminobutyrate) shunt (M00027)

Related pathways
* Glycolysis / Gluconeogenesis; Citrate cycle (TCA cycle); Alanine, aspartate and glutamate metabolism; Arginine and proline metabolism; Pyruvate metabolism; Vitamin B6 metabolism
